Fatty acid oxidation in Escherichia coli AD30
Subsystem of AGORA2 Escherichia coli AD30, a genome-scale metabolic model of Escherichia coli AD30, version 2.01. It holds 21 reactions and 22 genes.

- Acetyl-CoA + Butanoyl-CoA <=> 3-Oxohexanoyl-CoA + Coenzyme A in the cytosol. acetyl-CoA C-acyltransferase (butanoyl-CoA) (r) (EC 2.3.1.16), encoded by (WP_000438790.1 or WP_000531954.1 or ECAD30_RS06155 or ECAD30_RS03070 or ECAD30_RS19750) or (ECAD30_RS19750 or WP_000786544.1 or ECAD30_RS06155 or ECAD30_RS03070 or WP_000656022.1 or ECAD30_RS15190).
- Acetyl-CoA + Hexanoyl-CoA (n-C6:0CoA) <=> 3-Oxooctanoyl-CoA + Coenzyme A in the cytosol. acetyl-CoA C-acyltransferase (hexanoyl-CoA) (r) (EC 2.3.1.16), encoded by WP_000531954.1 or ECAD30_RS19750 or ECAD30_RS03070 or ECAD30_RS06155 or WP_000438790.1.
- Acetyl-CoA + Octanoyl-CoA (n-C8:0CoA) <=> 3-Oxodecanoyl-CoA + Coenzyme A in the cytosol. acetyl-CoA C-acyltransferase (octanoyl-CoA) (r) (EC 2.3.1.16), encoded by WP_000531954.1 or ECAD30_RS03070 or ECAD30_RS06155 or ECAD30_RS19750 or WP_000438790.1.
- Acetyl-CoA + Decanoyl-CoA (n-C10:0CoA) <=> 3-Oxododecanoyl-CoA + Coenzyme A in the cytosol. acetyl-CoA C-acyltransferase (decanoyl-CoA) (r) (EC 2.3.1.16), encoded by WP_000438790.1 or ECAD30_RS06155 or ECAD30_RS03070 or ECAD30_RS19750 or WP_000531954.1.
- Acetyl-CoA + Dodecanoyl-CoA (n-C12:0CoA) <=> 3-Oxotetradecanoyl-CoA + Coenzyme A in the cytosol. acetyl-CoA C-acyltransferase (dodecanoyl-CoA) (r) (EC 2.3.1.16), encoded by WP_000438790.1 or ECAD30_RS19750 or ECAD30_RS06155 or ECAD30_RS03070 or WP_000531954.1.
- Acetyl-CoA + Tetradecanoyl-CoA (n-C14:0CoA) <=> 3-oxopalmitoyl-CoA(4-) + Coenzyme A in the cytosol. acetyl-CoA C-acyltransferase (tetradecanoyl-CoA) (r) (EC 2.3.1.16), encoded by WP_000438790.1 or ECAD30_RS19750 or ECAD30_RS06155 or ECAD30_RS03070 or WP_000531954.1.
- Water + O-Acylcarnitine <=> R total + L-Carnitine + proton in the cytosol. O-Acylcarnitine acylhydrolase, encoded by WP_000815435.1 or ECAD30_RS05400.
- L-Carnitine + crotonobetainyl-CoA <=> L-Carnitinyl-CoA + crotonobetaine in the cytosol. crotonobetainyl-CoA: carnitine CoA transferase (EC 2.8.3.21), encoded by ECAD30_RS16310.
- gamma-butyrobetainyl-CoA + Nicotinamide adenine dinucleotide <=> crotonobetainyl-CoA + proton + Nicotinamide adenine dinucleotide - reduced in the cytosol. Butyrobetainyl-CoA conversion to crotonobetainyl-CoA, no gene assigned.
- cis,cis-11,14-eicosadienoyl-CoA + Water => Coenzyme A + Cis,Cis-11,14-Eicosadienoic Acid + proton in the cytosol. Acylcoa Hydrolase, Cis, Cis-11, 14-Eicosadienoyl Coenzyme A, encoded by ECAD30_RS12555 or ECAD30_RS13890.
- (13Z,16Z)-Docosadi-13,16-enoyl-CoA + Water <=> Coenzyme A + 13,16-Docosadienoic acid + 2 proton in the cytosol. (13Z,16Z)-Docosadi-13,16-enoyl-CoA hydrolase, encoded by ECAD30_RS13890 or ECAD30_RS12555.
- Water + Octanoyl-ACP (n-C8:0ACP) => acyl carrier protein + proton + octanoate (n-C8:0) in the cytosol. fatty-acyl-ACP hydrolase (EC 3.1.2.21), encoded by ECAD30_RS13890 or ECAD30_RS12555.
- acyl carrier protein + Acetyl-CoA <=> Acetyl-ACP + Coenzyme A in the cytosol. Acetyl Coenzyme A Acp Transacylase (EC 2.3.1.38), encoded by ECAD30_RS10960 and ECAD30_RS10940.
- Decanoyl-ACP (n-C10:0ACP) + Water <=> acyl carrier protein + caprate + proton in the cytosol. fatty-acyl-ACP hydrolase, encoded by ECAD30_RS13890 or ECAD30_RS12555.
- acyl carrier protein + Malonyl-CoA <=> Coenzyme A + Malonyl-[acyl-carrier protein] in the cytosol. Malonyl Coenzyme A-Acp Transacylase (EC 2.3.1.85), encoded by ECAD30_RS10955.
- (S)-3-Hydroxyacyl-CoA + Nicotinamide adenine dinucleotide <=> 3-Oxoacyl-CoA + proton + Nicotinamide adenine dinucleotide - reduced in the cytosol. (3S)-3-Hydroxyacyl-CoA:NAD+ oxidoreductase, encoded by ECAD30_RS19755 or ECAD30_RS06160.
- clupanodonyl CoA + Water => clupanodonic acid + Coenzyme A + proton in the cytosol. Palmitoyl Coenzyme A Hydrolase (EC 3.1.2.2), encoded by ECAD30_RS13890 or ECAD30_RS12555.
- 11Z,14Z,17Z-Eicosatrienoyl Coenzyme A + Water => 11,14,17-Eicosatrienoic acid + Coenzyme A + proton in the cytosol. Palmitoyl Coenzyme A Hydrolase (EC 3.1.2.2), encoded by ECAD30_RS12555 or ECAD30_RS13890.
- adrenyl coenzyme A + Water => adrenic acid + Coenzyme A + proton in the cytosol. Palmitoyl Coenzyme A Hydrolase (EC 3.1.2.2), encoded by ECAD30_RS13890 or ECAD30_RS12555.
- O2 + Palmitoyl-CoA (n-C16:0CoA) + All-trans-Retinol => Retinyl Palmitate + Coenzyme A + Water in the cytosol. Palmitoyl-CoA:retinol O-acyltransferase, encoded by WP_000086722.1 or ECAD30_RS19965.
- Water + leukotriene C4(2-) <=> L-glutamate + Leukotriene D4 in the cytosol. (5-Glutamyl)-Peptide:Amino-Acid 5-Glutamyltransferase Arachidonic Acid Metabolism (EC 3.4.19.14), encoded by WP_000568425.1 or WP_000513775.1.

Genes: WP_000438790.1, WP_000531954.1, ECAD30_RS06155, ECAD30_RS03070, ECAD30_RS19750, WP_000786544.1, WP_000656022.1, ECAD30_RS15190, WP_000815435.1, ECAD30_RS05400, ECAD30_RS10960, ECAD30_RS10940, ECAD30_RS12555, ECAD30_RS13890, ECAD30_RS16310, ECAD30_RS19755, ECAD30_RS06160, ECAD30_RS10955, WP_000086722.1, ECAD30_RS19965, WP_000568425.1, WP_000513775.1